Homo sapiens (matthiaskoenig/cy3sbml): Purine and Pyrimidine Biosynthesis
Organism: Homo sapiens
5 reactions.
The model file names no subsystems; reactions are grouped by the subsystem or pathway that their identifiers have in BiGG, VMH, KEGG or MetaCyc, so a group may be only a fragment of its pathway.

- H+ + Orotidine 5'-phosphate -> CO2 + UMP in the cytosol. orotidine-5'-phosphate decarboxylase (EC 4.1.1.23), no gene assigned.
- Diphosphate + Orotidine 5'-phosphate <-> Orotate + 5-Phospho-alpha-D-ribose 1-diphosphate in the cytosol. orotate phosphoribosyltransferase (EC 2.4.2.10), no gene assigned.
- GMP + NADPH + 2 H+ -> Ammonium + NADP+ + IMP in the cytosol. GMP reductase (EC 1.7.1.7), no gene assigned.
- H2O + NAD+ + IMP -> Xanthosine 5'-phosphate + H+ + NADH in the cytosol. IMP dehydrogenase (EC 1.1.1.205), no gene assigned.
- H2O + Xanthosine 5'-phosphate + ATP + L-Glutamine -> L-Glutamate + Diphosphate + 2 H+ + GMP + AMP in the cytosol. GMP synthase (EC 6.3.5.2), no gene assigned.